Folate biosynthesis in Treponema brennaborense (strain DSM 12168 / CIP 105900 / DD5/3)
Subsystem of Path2Models BMID000000140286, a genome-scale metabolic model of Treponema brennaborense (strain DSM 12168 / CIP 105900 / DD5/3). It holds 16 reactions and 9 genes.
The model assigns no subsystems; reactions are grouped by the KEGG pathway of their KEGG reaction, so a group may be only a fragment of its pathway. Arrows are two-way because the pipeline did not curate directions.

- H(+) + dihydrofolate(2-) + ADP + phosphate ⇌ ATP + L-glutamate + 7,8-dihydropteroate in the intracellular. 7,8-dihydropteroate:L-glutamate ligase (ADP-forming) (EC 6.3.2.12, 6.3.2.17), encoded by Trebr_1307 or MetaCyc_GHVD_1334_MONOMER.
- 2-Amino-4-hydroxy-6-hydroxymethyl-7,8-dihydropteridine diphosphate + 4-aminobenzoate ⇌ diphosphate(3-) + 7,8-dihydropteroate in the intracellular. 2-amino-4-hydroxy-6-hydroxymethyl-7,8-dihydropteridine-diphosphate:4-aminobenzoate 2-amino-4-hydroxydihydropteridine-6-methenyltransferase (EC 2.5.1.15), encoded by Trebr_1164 or MetaCyc_GHVD_1188_MONOMER.
- H2O + 7,8-dihydropteroate ⇌ 4-aminobenzoate + 2-amino-6-(hydroxymethyl)-7,8-dihydropteridin-4-ol in the intracellular. 2-amino-4-hydroxy-6-hydroxymethyl-7,8-dihydropteridine:4-aminobenzoate 2-amino-4-hydroxydihydropteridine-6-methenyltransferase (EC 2.5.1.15), encoded by Trebr_1164.
- H(+) + 2-Amino-4-hydroxy-6-hydroxymethyl-7,8-dihydropteridine diphosphate + AMP ⇌ ATP + 2-amino-6-(hydroxymethyl)-7,8-dihydropteridin-4-ol in the intracellular. ATP:2-amino-4-hydroxy-6-hydroxymethyl-7,8-dihydropteridine 6'-pyrophosphotransferase (EC 2.7.6.3), encoded by MetaCyc_GHVD_1767_MONOMER.
- 7,8-dihydroneopterin ⇌ glycolaldehyde + 2-amino-6-(hydroxymethyl)-7,8-dihydropteridin-4-ol in the intracellular. 2-amino-4-hydroxy-6-(D-erythro-1,2,3-trihydroxypropyl)-7,8-dihydropteridine glycolaldehyde-lyase (EC 4.1.2.25), no gene assigned.
- H(+) + pyruvate + 4-aminobenzoate ⇌ 4-amino-4-deoxychorismate(1-) in the intracellular. 4-amino-4-deoxychorismate pyruvate-lyase (EC 4.1.3.38), encoded by MetaCyc_GHVD_1394_MONOMER.
- chorismate(2-) + L-glutamine zwitterion ⇌ 4-amino-4-deoxychorismate(1-) + L-glutamate in the intracellular. chorismate:L-glutamine aminotransferase (EC 2.6.1.85), encoded by MetaCyc_GHVD_687_MONOMER.
- Tetrahydrofolyl-[Glu](n) + ATP + L-glutamate ⇌ Tetrahydrofolyl-[Glu](n) + ADP + phosphate in the intracellular. Tetrahydrofolyl-[Glu](n):L-glutamate gamma-ligase (ADP-forming) (EC 6.3.2.17), encoded by Trebr_1307.
- ATP + (6S)-5,6,7,8-tetrahydrofolate + L-glutamate ⇌ a tetrahydrofolate-glutamate + ADP + phosphate in the intracellular. Tetrahydrofolate:L-glutamate gamma-ligase (ADP-forming) (EC 6.3.2.17), encoded by Trebr_1307.
- H2O + 7,8-dihydroneopterin 3'-triphosphate(4-) ⇌ H(+) + diphosphate(3-) + 7,8-dihydroneopterin 3'-phosphate(2-) in the intracellular. R04638 (EC 3.6.1.-, 3.6.1.n4), no gene assigned.
- phosphate + 7,8-dihydroneopterin ⇌ 7,8-dihydroneopterin 3'-phosphate(2-) + H2O in the intracellular. R04621 (EC 3.6.1.-), no gene assigned.
- H(+) + dihydrofolate(2-) + NADPH ⇌ NADP(+) + (6S)-5,6,7,8-tetrahydrofolate in the intracellular. 5,6,7,8-tetrahydrofolate:NADP+ oxidoreductase (EC 1.5.1.3), no gene assigned.
- 3 H(+) + 7-cyano-7-deazaguanine + 2 NADPH ⇌ 7-ammoniomethyl-7-deazaguanine + 2 NADP(+) in the intracellular. 7-aminomethyl-7-carbaguanine:NADP+ oxidoreductase (EC 1.7.1.13), no gene assigned.
- 3 H2O + 7,8-dihydroneopterin 3'-triphosphate(4-) ⇌ 2 H(+) + 3 phosphate + 7,8-dihydroneopterin in the intracellular. 2-Amino-4-hydroxy-6-(erythro-1,2,3-trihydroxypropyl) dihydropteridine triphosphate phosphohydrolase (alkaline optimum) (EC 3.1.3.1), encoded by Trebr_2121.
- H(+) + triphosphate(4-) + 6-pyruvoyl-5,6,7,8-tetrahydropterin ⇌ H(+) + 7,8-dihydroneopterin 3'-triphosphate(4-) in the intracellular. 2-amino-4-hydroxy-6-(erythro-1,2,3-trihydroxypropyl) dihydropteridine triphosphate lyase (EC 4.2.3.12), encoded by Trebr_0750.
- H(+) + H2O + 7,8-dihydroneopterin 3'-triphosphate(4-) ⇌ 2 H(+) + 6-carboxy-5,6,7,8-tetrahydropterin + triphosphate(4-) + acetaldehyde in the intracellular. 7,8-dihydroneopterin 3'-triphosphate acetaldehyde-lyase (6-carboxy-5,6,7,8-tetrahydropterin and triphosphate-forming) (EC 4.1.2.50), encoded by Trebr_0750.

Genes: Trebr_1307, MetaCyc_GHVD_1334_MONOMER, Trebr_1164, MetaCyc_GHVD_1188_MONOMER, Trebr_2121, Trebr_0750, MetaCyc_GHVD_1767_MONOMER, MetaCyc_GHVD_1394_MONOMER, MetaCyc_GHVD_687_MONOMER